# Biosynthesis of cofactors - Chlamydia trachomatis D-LC
KEGG pathway ctf01240
Organism: Chlamydia trachomatis D-LC (Prokaryotes > Bacteria > Chlamydiota > Chlamydia)
Derived from the reference map by orthology, which does not show that the pathway is active here.
Class: Pathway map

## Heme biosynthesis, plants and bacteria, glutamate => heme (module M00121, complete in this genome)
Step 1: L-Glutamate => L-Glutamyl-tRNA(Glu). tRNA(Glu) + L-Glutamate + ATP <=> L-Glutamyl-tRNA(Glu) + Diphosphate + AMP (R05578, EC 6.1.1.17). Catalysed by glutamyl-tRNA synthetase: gltX (CTDLC_0445).
Step 2: L-Glutamyl-tRNA(Glu) => (S)-4-Amino-5-oxopentanoate. L-Glutamyl-tRNA(Glu) + NADPH + H+ <=> (S)-4-Amino-5-oxopentanoate + tRNA(Glu) + NADP+ (R04109, EC 1.2.1.70). Catalysed by glutamyl-tRNA reductase: hemA (CTDLC_0662).
Step 3: (S)-4-Amino-5-oxopentanoate => 5-Aminolevulinate. 5-Aminolevulinate <=> (S)-4-Amino-5-oxopentanoate (R02272, EC 5.4.3.8). Catalysed by glutamate-1-semialdehyde 2,1-aminomutase: hemL (CTDLC_0210).
Step 4: 5-Aminolevulinate => Porphobilinogen. 2 5-Aminolevulinate <=> Porphobilinogen + 2 H2O (R00036, EC 4.2.1.24). Catalysed by porphobilinogen synthase: hemB (CTDLC_0633).
Step 5: Porphobilinogen => Hydroxymethylbilane. 4 Porphobilinogen + H2O <=> Hydroxymethylbilane + 4 Ammonia (R00084, EC 2.5.1.61). Catalysed by hydroxymethylbilane synthase: hemC (CTDLC_0299).
Step 6: Hydroxymethylbilane => Uroporphyrinogen III. Hydroxymethylbilane <=> Uroporphyrinogen III + H2O (R03165, EC 4.2.1.75). Catalysed by uroporphyrinogen-III synthase: hemD (CTDLC_0433).
Step 7: Uroporphyrinogen III => Coproporphyrinogen III. Uroporphyrinogen III <=> Coproporphyrinogen III + 4 CO2 (R03197, EC 4.1.1.37). Catalysed by uroporphyrinogen decarboxylase: hemE (CTDLC_0747).
Step 8: Coproporphyrinogen III => Protoporphyrinogen IX. Coproporphyrinogen III + 2 S-Adenosyl-L-methionine <=> Protoporphyrinogen IX + 2 CO2 + 2 L-Methionine + 2 5'-Deoxyadenosine (R06895, EC 1.3.98.3). Catalysed by oxygen-independent coproporphyrinogen III oxidase: hemN_2 (CTDLC_0746).
Step 9: Protoporphyrinogen IX => Protoporphyrin. Protoporphyrinogen IX + 3 Oxygen <=> Protoporphyrin + 3 Hydrogen peroxide (R03222, EC 1.3.3.4). Catalysed by protoporphyrinogen/coproporphyrinogen III oxidase: hemG (CTDLC_0745).
Step 10: Protoporphyrin => Heme. Protoporphyrin + Fe2+ <=> Heme + 2 H+ (R00310, EC 4.98.1.1). Catalysed by protoporphyrin/coproporphyrin ferrochelatase: hemH (CTDLC_0485).

## Tetrahydrofolate biosynthesis, mediated by ribA and trpF, GTP => THF (module M00840, complete in this genome)
Step 1: GTP => 2,5-Diamino-6-(5-phospho-D-ribosylamino)pyrimidin-4(3H)-one. GTP + 4 H2O <=> Formate + 2,5-Diamino-6-(5-phospho-D-ribosylamino)pyrimidin-4(3H)-one + 2 Orthophosphate (R00425, EC 3.5.4.25). Catalysed by 3,4-dihydroxy 2-butanone 4-phosphate synthase / GTP cyclohydrolase II: ribA (CTDLC_0731).
Step 2: 2,5-Diamino-6-(5-phospho-D-ribosylamino)pyrimidin-4(3H)-one => Dihydroneopterin phosphate. 2,5-Diamino-6-(5-phospho-D-ribosylamino)pyrimidin-4(3H)-one <=> Dihydroneopterin phosphate + H2O (R11072, EC 4.2.1.160). Catalysed by 2,5-diamino-6-(5-phospho-D-ribosylamino)pyrimidin-4(3H)-one isomerase/dehydratase: trpC (CTDLC_0327).
Step 3: Dihydroneopterin phosphate => 7,8-Dihydroneopterin. Reaction R04621. No gene is listed for this step.
Step 4: 7,8-Dihydroneopterin => 6-(Hydroxymethyl)-7,8-dihydropterin. 7,8-Dihydroneopterin <=> Glycolaldehyde + 6-(Hydroxymethyl)-7,8-dihydropterin (R03504, EC 4.1.2.25). Catalysed by 7,8-dihydroneopterin aldolase/epimerase/oxygenase: folX (CTDLC_0614).
Step 5: 6-(Hydroxymethyl)-7,8-dihydropterin => 6-Hydroxymethyl-7,8-dihydropterin diphosphate. ATP + 6-(Hydroxymethyl)-7,8-dihydropterin <=> AMP + 6-Hydroxymethyl-7,8-dihydropterin diphosphate (R03503, EC 2.7.6.3). Catalysed by 2-amino-4-hydroxy-6-hydroxymethyldihydropteridine diphosphokinase / dihydropteroate synthase: folP (CTDLC_0613).
Step 6: From the product of step 4: 6-(Hydroxymethyl)-7,8-dihydropterin => Dihydropteroate. 6-(Hydroxymethyl)-7,8-dihydropterin + 4-Aminobenzoate <=> Dihydropteroate + H2O (R03066, EC 2.5.1.15). Catalysed by 2-amino-4-hydroxy-6-hydroxymethyldihydropteridine diphosphokinase / dihydropteroate synthase: folP.
Step 7: From the product of step 5: 6-Hydroxymethyl-7,8-dihydropterin diphosphate => Dihydropteroate. 6-Hydroxymethyl-7,8-dihydropterin diphosphate + 4-Aminobenzoate <=> Diphosphate + Dihydropteroate (R03067, EC 2.5.1.15). Catalysed by 2-amino-4-hydroxy-6-hydroxymethyldihydropteridine diphosphokinase / dihydropteroate synthase: folP.
Step 8: Dihydropteroate => Dihydrofolate. ATP + Dihydropteroate + L-Glutamate <=> ADP + Orthophosphate + Dihydrofolate (R02237, EC 6.3.2.12, 6.3.2.17). Catalysed by dihydrofolate synthase / folylpolyglutamate synthase: CTDLC_0611.
Step 9: Dihydrofolate <=> Tetrahydrofolate. Tetrahydrofolate + NAD+ <=> Dihydrofolate + NADH + H+ (R00936, EC 1.5.1.3). Catalysed by dihydrofolate reductase: folA (CTDLC_0612). Alternatively: Tetrahydrofolate + NADP+ <=> Dihydrofolate + NADPH + H+ (R00939, EC 1.5.1.3). Catalysed by dihydrofolate reductase: folA.

## Pyrimidine ribonucleotide biosynthesis, UMP => UDP/UTP,CDP/CTP (module M00052, complete in this genome)
Step 1: UMP <=> UDP. ATP + UMP <=> ADP + UDP (R00158, EC 2.7.4.22). Catalysed by uridylate kinase: pyrH (CTDLC_0678).
Step 2: UDP <=> UTP. ATP + UDP <=> ADP + UTP (R00156, EC 2.7.4.6). Catalysed by nucleoside-diphosphate kinase: ndk (CTDLC_0500).
Step 3: UTP => CTP. ATP + UTP + Ammonia <=> ADP + Orthophosphate + CTP (R00571, EC 6.3.4.2). Catalysed by CTP synthase: pyrG (CTDLC_0183). Alternatively: ATP + UTP + L-Glutamine + H2O <=> ADP + Orthophosphate + CTP + L-Glutamate (R00573, EC 6.3.4.2). Catalysed by CTP synthase: pyrG.
Step 4: CTP <=> CDP. ATP + CDP <=> ADP + CTP (R00570, EC 2.7.4.6). Catalysed by nucleoside-diphosphate kinase: ndk.

## Riboflavin biosynthesis, plants and bacteria, GTP => riboflavin/FMN/FAD (module M00125, partly present)
Step 1: GTP => 2,5-Diamino-6-(5-phospho-D-ribosylamino)pyrimidin-4(3H)-one. Reaction R00425 (ribA), as in step 1 of module M00840.
Step 2: 2,5-Diamino-6-(5-phospho-D-ribosylamino)pyrimidin-4(3H)-one => 5-Amino-6-(5'-phosphoribosylamino)uracil. 2,5-Diamino-6-(5-phospho-D-ribosylamino)pyrimidin-4(3H)-one + H2O <=> 5-Amino-6-(5'-phosphoribosylamino)uracil + Ammonia (R03459, EC 3.5.4.26). Catalysed by diaminohydroxyphosphoribosylaminopyrimidine deaminase / 5-amino-6-(5-phosphoribosylamino)uracil reductase: ribD (CTDLC_0730).
Step 3: 5-Amino-6-(5'-phosphoribosylamino)uracil => 5-Amino-6-(5'-phospho-D-ribitylamino)uracil. 5-Amino-6-(5'-phospho-D-ribitylamino)uracil + NADP+ <=> 5-Amino-6-(5'-phosphoribosylamino)uracil + NADPH + H+ (R03458, EC 1.1.1.193). Catalysed by diaminohydroxyphosphoribosylaminopyrimidine deaminase / 5-amino-6-(5-phosphoribosylamino)uracil reductase: ribD.
Step 4: 5-Amino-6-(5'-phospho-D-ribitylamino)uracil => 5-Amino-6-(1-D-ribitylamino)uracil. Reaction R07280. No gene is listed for this step.
Step 5: New starting compound: D-Ribulose 5-phosphate => L-3,4-Dihydroxybutan-2-one 4-phosphate. D-Ribulose 5-phosphate <=> L-3,4-Dihydroxybutan-2-one 4-phosphate + Formate (R07281, EC 4.1.99.12). Catalysed by 3,4-dihydroxy 2-butanone 4-phosphate synthase / GTP cyclohydrolase II: ribA.
Step 6: 5-Amino-6-(1-D-ribitylamino)uracil + L-3,4-Dihydroxybutan-2-one 4-phosphate => 6,7-Dimethyl-8-(D-ribityl)lumazine. 5-Amino-6-(1-D-ribitylamino)uracil + L-3,4-Dihydroxybutan-2-one 4-phosphate <=> 6,7-Dimethyl-8-(D-ribityl)lumazine + 2 H2O + Orthophosphate (R04457, EC 2.5.1.78). Catalysed by 6,7-dimethyl-8-ribityllumazine synthase: ribH (CTDLC_0732).
Step 7: 6,7-Dimethyl-8-(D-ribityl)lumazine => Riboflavin. 2 6,7-Dimethyl-8-(D-ribityl)lumazine <=> Riboflavin + 5-Amino-6-(1-D-ribitylamino)uracil (R00066, EC 2.5.1.9). Catalysed by riboflavin synthase: ribC (CTDLC_0405).
Step 8: Riboflavin => FMN. ATP + Riboflavin <=> ADP + FMN (R00549, EC 2.7.1.26). Catalysed by riboflavin kinase / FMN adenylyltransferase: ribF (CTDLC_0093).
Step 9: FMN => FAD. ATP + FMN <=> Diphosphate + FAD (R00161, EC 2.7.7.2). Catalysed by riboflavin kinase / FMN adenylyltransferase: ribF.

## Pimeloyl-ACP biosynthesis, BioC-BioH pathway, malonyl-ACP => pimeloyl-ACP (module M00572, partly present)
Step 1: Malonyl-[acyl-carrier protein] => Malonyl-[acp] methyl ester. Reaction R09543. No gene is listed for this step.
Step 2: Malonyl-[acp] methyl ester => 3-Ketoglutaryl-[acp] methyl ester. Malonyl-[acp] methyl ester + Malonyl-[acyl-carrier protein] <=> 3-Ketoglutaryl-[acp] methyl ester + CO2 + Acyl-carrier protein (R10115, EC 2.3.1.179). Catalysed by 3-oxoacyl-[acyl-carrier-protein] synthase II: fabF (CTDLC_0770).
Step 3: 3-Ketoglutaryl-[acp] methyl ester => 3-Hydroxyglutaryl-[acp] methyl ester. 3-Ketoglutaryl-[acp] methyl ester + NADPH + H+ <=> 3-Hydroxyglutaryl-[acp] methyl ester + NADP+ (R10116, EC 1.1.1.100). Catalysed by 3-oxoacyl-[acyl-carrier protein] reductase: fabG (CTDLC_0237).
Step 4: 3-Hydroxyglutaryl-[acp] methyl ester => Enoylglutaryl-[acp] methyl ester. 3-Hydroxyglutaryl-[acp] methyl ester <=> Enoylglutaryl-[acp] methyl ester + H2O (R10117, EC 4.2.1.59). Catalysed by 3-hydroxyacyl-[acyl-carrier-protein] dehydratase: fabZ (CTDLC_0532).
Step 5: Enoylglutaryl-[acp] methyl ester => Glutaryl-[acp] methyl ester. Enoylglutaryl-[acp] methyl ester + NADPH + H+ <=> Glutaryl-[acp] methyl ester + NADP+ (R10118, EC 1.3.1.10). Catalysed by enoyl-[acyl-carrier protein] reductase I: fabI (CTDLC_0104).
Step 6: Glutaryl-[acp] methyl ester => 3-Ketopimeloyl-[acp] methyl ester. Glutaryl-[acp] methyl ester + Malonyl-[acyl-carrier protein] <=> 3-Ketopimeloyl-[acp] methyl ester + CO2 + Acyl-carrier protein (R10119, EC 2.3.1.179). Catalysed by 3-oxoacyl-[acyl-carrier-protein] synthase II: fabF.
Step 7: 3-Ketopimeloyl-[acp] methyl ester => 3-Hydroxypimeloyl-[acp] methyl ester. 3-Ketopimeloyl-[acp] methyl ester + NADPH + H+ <=> 3-Hydroxypimeloyl-[acp] methyl ester + NADP+ (R10120, EC 1.1.1.100). Catalysed by 3-oxoacyl-[acyl-carrier protein] reductase: fabG.
Step 8: 3-Hydroxypimeloyl-[acp] methyl ester => Enoylpimeloyl-[acp] methyl ester. 3-Hydroxypimeloyl-[acp] methyl ester <=> Enoylpimeloyl-[acp] methyl ester + H2O (R10121, EC 4.2.1.59). Catalysed by 3-hydroxyacyl-[acyl-carrier-protein] dehydratase: fabZ.
Step 9: Enoylpimeloyl-[acp] methyl ester => Pimeloyl-[acyl-carrier protein] methyl ester. Enoylpimeloyl-[acp] methyl ester + NADPH + H+ <=> Pimeloyl-[acyl-carrier protein] methyl ester + NADP+ (R10122, EC 1.3.1.10). Catalysed by enoyl-[acyl-carrier protein] reductase I: fabI.
Step 10: Pimeloyl-[acyl-carrier protein] methyl ester => Pimeloyl-[acyl-carrier protein]. Reaction R09725. No gene is listed for this step.

## Heme biosynthesis, bacteria, glutamyl-tRNA => coproporphyrin III => heme (module M00926, partly present)
Step 1: L-Glutamyl-tRNA(Glu) => (S)-4-Amino-5-oxopentanoate. Reaction R04109 (hemA), as in step 2 of module M00121.
Step 2: (S)-4-Amino-5-oxopentanoate => 5-Aminolevulinate. Reaction R02272 (hemL), as in step 3 of module M00121.
Step 3: 5-Aminolevulinate => Porphobilinogen. Reaction R00036 (hemB), as in step 4 of module M00121.
Step 4: Porphobilinogen => Hydroxymethylbilane. Reaction R00084 (hemC), as in step 5 of module M00121.
Step 5: Hydroxymethylbilane => Uroporphyrinogen III. Reaction R03165 (hemD), as in step 6 of module M00121.
Step 6: Uroporphyrinogen III => Coproporphyrinogen III. Reaction R03197 (hemE), as in step 7 of module M00121.
Step 7: Coproporphyrinogen III => Coproporphyrin III. Coproporphyrinogen III + 3 Oxygen <=> Coproporphyrin III + 3 Hydrogen peroxide (R04178, EC 1.3.3.15). Catalysed by protoporphyrinogen/coproporphyrinogen III oxidase: hemG.
Step 8: Coproporphyrin III => Fe-coproporphyrin III. Fe-coproporphyrin III + 2 H+ <=> Coproporphyrin III + Fe2+ (R11329, EC 4.99.1.9). Catalysed by protoporphyrin/coproporphyrin ferrochelatase: hemH.
Step 9: Fe-coproporphyrin III => Heme. Reaction R11522. No gene is listed for this step.

## C1-unit interconversion, prokaryotes (module M00140, partly present)
Step 1: Tetrahydrofolate => 5,10-Methylenetetrahydrofolate. 5,10-Methylenetetrahydrofolate + Glycine + H2O <=> Tetrahydrofolate + L-Serine (R00945, EC 2.1.2.1). Catalysed by glycine hydroxymethyltransferase: glyA (CTDLC_0432).
Step 2: 5,10-Methylenetetrahydrofolate <=> 5,10-Methenyltetrahydrofolate. 5,10-Methylenetetrahydrofolate + NADP+ <=> 5,10-Methenyltetrahydrofolate + NADPH (R01220, EC 1.5.1.5). Catalysed by methylenetetrahydrofolate dehydrogenase (NADP+) / methenyltetrahydrofolate cyclohydrolase: folD (CTDLC_0078).
Step 3: 5,10-Methenyltetrahydrofolate <=> 10-Formyltetrahydrofolate. 5,10-Methenyltetrahydrofolate + H2O <=> 10-Formyltetrahydrofolate + H+ (R01655, EC 3.5.4.9). Catalysed by methylenetetrahydrofolate dehydrogenase (NADP+) / methenyltetrahydrofolate cyclohydrolase: folD.
Step 4: 10-Formyltetrahydrofolate => Tetrahydrofolate. Reaction R00943. No gene is listed for this step.

## Adenine ribonucleotide biosynthesis, IMP => ADP,ATP (module M00049, partly present)
Step 1: IMP => N6-(1,2-Dicarboxyethyl)-AMP. Reaction R01135. No gene is listed for this step.
Step 2: N6-(1,2-Dicarboxyethyl)-AMP => AMP. Reaction R01083. No gene is listed for this step.
Step 3: AMP => ADP. ATP + AMP <=> 2 ADP (R00127, EC 2.7.4.3). Catalysed by adenylate kinase: adk (CTDLC_0128).
Step 4: ADP => ATP. ATP + NDP <=> ADP + Nucleoside triphosphate (R00331, EC 2.7.4.6). Catalysed by nucleoside-diphosphate kinase: ndk.

## Lipoic acid biosynthesis, plants and bacteria, octanoyl-ACP => dihydrolipoyl-E2/H (module M00881, partly present)
Step 1: Octanoyl-[acp] => [Lipoyl-carrier protein E2]-N6-octanoyl-L-lysine. Reaction R12427. No gene is listed for this step.
Step 2: [Lipoyl-carrier protein E2]-N6-octanoyl-L-lysine => Enzyme N6-(dihydrolipoyl)lysine. [Lipoyl-carrier protein E2]-N6-octanoyl-L-lysine + [Fe-S] cluster scaffold protein carrying a [4Fe-4S]2+ cluster + 2 S-Adenosyl-L-methionine + 2 Reduced [2Fe-2S] ferredoxin + 8 H+ <=> Enzyme N6-(dihydrolipoyl)lysine + [Fe-S] cluster scaffold protein + 2 Hydrogen sulfide + 4 Fe2+ + 2 L-Methionine + 2 5'-Deoxyadenosine + 2 Oxidized [2Fe-2S] ferredoxin (R12423, EC 2.8.1.8). Catalysed by lipoyl synthase: lipA (CTDLC_0558).
Step 3: From the substrate of step 1: Octanoyl-[acp] => [Glycine cleavage system H]-N6-octanoyl-L-lysine. Reaction R12428. No gene is listed for this step.
Step 4: [Glycine cleavage system H]-N6-octanoyl-L-lysine => Dihydrolipoylprotein. [Glycine cleavage system H]-N6-octanoyl-L-lysine + [Fe-S] cluster scaffold protein carrying a [4Fe-4S]2+ cluster + 2 S-Adenosyl-L-methionine + 2 Reduced [2Fe-2S] ferredoxin + 8 H+ <=> Dihydrolipoylprotein + [Fe-S] cluster scaffold protein + 2 Hydrogen sulfide + 4 Fe2+ + 2 L-Methionine + 2 5'-Deoxyadenosine + 2 Oxidized [2Fe-2S] ferredoxin (R12424, EC 2.8.1.8). Catalysed by lipoyl synthase: lipA.

## Further reactions
- Demethylmenaquinol => Menaquinol. Demethylmenaquinol + S-Adenosyl-L-methionine <=> Menaquinol + S-Adenosyl-L-homocysteine (R09736, EC 2.1.1.163). Catalysed by demethylmenaquinone methyltransferase / 2-methoxy-6-polyprenyl-1,4-benzoquinol methylase: ubiE (CTDLC_0428).
- 4-Hydroxybenzoate + all-trans-Polyprenyl diphosphate => 4-Hydroxy-3-polyprenylbenzoate. all-trans-Polyprenyl diphosphate + 4-Hydroxybenzoate <=> 4-Hydroxy-3-polyprenylbenzoate + Diphosphate (R05000, EC 2.5.1.39). Catalysed by 4-hydroxybenzoate polyprenyltransferase: ubiA (CTDLC_0219).
- 4-Hydroxy-3-polyprenylbenzoate => 2-Polyprenylphenol. 2-Polyprenylphenol + CO2 <=> 4-Hydroxy-3-polyprenylbenzoate (R04985, EC 4.1.1.98). Catalysed by flavin prenyltransferase: ubiX (CTDLC_0220).
- 2-Methoxy-6-all-trans-polyprenyl-1,4-benzoquinol => 5-Methoxy-2-methyl-3-(all-trans-polyprenyl)benzene-1,4-diol. S-Adenosyl-L-methionine + 2-Methoxy-6-all-trans-polyprenyl-1,4-benzoquinol <=> S-Adenosyl-L-homocysteine + 5-Methoxy-2-methyl-3-(all-trans-polyprenyl)benzene-1,4-diol (R09737, EC 2.1.1.201). Catalysed by demethylmenaquinone methyltransferase / 2-methoxy-6-polyprenyl-1,4-benzoquinol methylase: ubiE.
- Pimeloyl-[acyl-carrier protein] => 8-Amino-7-oxononanoate. Pimeloyl-[acyl-carrier protein] + L-Alanine <=> 8-Amino-7-oxononanoate + Acyl-carrier protein + CO2 (R10124, EC 2.3.1.47). Catalysed by 8-amino-7-oxononanoate synthase: bioF (CTDLC_0777).
- Pimeloyl-CoA => 8-Amino-7-oxononanoate. Pimeloyl-CoA + L-Alanine <=> 8-Amino-7-oxononanoate + CoA + CO2 (R03210, EC 2.3.1.47). Catalysed by 8-amino-7-oxononanoate synthase: bioF.
- 3-[(1-Carboxyvinyl)oxy]benzoate => 6-Amino-6-deoxyfutalosine. S-Adenosyl-L-methionine + 3-[(1-Carboxyvinyl)oxy]benzoate + H2O <=> 6-Amino-6-deoxyfutalosine + L-Methionine + HCO3- (R10667, EC 2.5.1.120). Catalysed by aminodeoxyfutalosine synthase: CTDLC_0426.
- Dehypoxanthine futalosine => Cyclic dehypoxanthine futalosine. Dehypoxanthine futalosine + S-Adenosyl-L-methionine <=> Cyclic dehypoxanthine futalosine + 5'-Deoxyadenosine + L-Methionine (R08588, EC 1.21.98.1). Catalysed by cyclic dehypoxanthinyl futalosine synthase: CTDLC_0767.
- Dephospho-CoA => CoA. ATP + Dephospho-CoA <=> ADP + CoA (R00130, EC 2.7.1.24). Catalysed by dephospho-CoA kinase: coaE (CTDLC_0492).
- Dihydrofolate <=> Folate. Dihydrofolate + NAD+ <=> Folate + NADH + H+ (R02235, EC 1.5.1.3). Catalysed by dihydrofolate reductase: folA.
- Folate => Tetrahydrofolate. Tetrahydrofolate + 2 NAD+ <=> Folate + 2 NADH + 2 H+ (R00937, EC 1.5.1.3). Catalysed by dihydrofolate reductase: folA.
- Tetrahydrofolate <=> THF-L-glutamate. ATP + Tetrahydrofolate + L-Glutamate <=> ADP + Orthophosphate + THF-L-glutamate (R00942, EC 6.3.2.17). Catalysed by dihydrofolate synthase / folylpolyglutamate synthase: CTDLC_0611.
- Folate => Tetrahydrofolate. Tetrahydrofolate + 2 NADP+ <=> Folate + 2 NADPH + 2 H+ (R00940, EC 1.5.1.3). Catalysed by dihydrofolate reductase: folA.
- Dihydrofolate <=> Folate. Dihydrofolate + NADP+ <=> Folate + NADPH + H+ (R02236, EC 1.5.1.3). Catalysed by dihydrofolate reductase: folA.
- Enzyme N6-(dihydrolipoyl)lysine <=> Enzyme N6-(lipoyl)lysine. Enzyme N6-(dihydrolipoyl)lysine + NAD+ <=> Enzyme N6-(lipoyl)lysine + NADH + H+ (R07618, EC 1.8.1.4). Catalysed by dihydrolipoyl dehydrogenase: lpdA (CTDLC_0557).
- L-Cysteine => [Enzyme]-S-sulfanylcysteine. [Enzyme]-cysteine + L-Cysteine <=> [Enzyme]-S-sulfanylcysteine + L-Alanine (R07460, EC 2.8.1.7). Catalysed by cysteine desulfurase: nifS (CTDLC_0258), nifS (CTDLC_0721).
- Octanoic acid => [Lipoyl-carrier protein E2]-N6-octanoyl-L-lysine. ATP + Octanoic acid + Lipoyl-carrier protein E2 <=> [Lipoyl-carrier protein E2]-N6-octanoyl-L-lysine + AMP + Diphosphate (R12429, EC 6.3.1.20). Catalysed by lipoate---protein ligase: lplA_1 (CTDLC_0285), lplA_2 (CTDLC_0499).
- 7,8-Dihydrobiopterin => Tetrahydrobiopterin. Tetrahydrobiopterin + NADP+ <=> 7,8-Dihydrobiopterin + NADPH + H+ (R11765, EC 1.5.1.3). Catalysed by dihydrofolate reductase: folA.
- THF-polyglutamate <=> THF-polyglutamate. ATP + THF-polyglutamate(n) + L-Glutamate <=> ADP + Orthophosphate + THF-polyglutamate(n+1) (R04241, EC 6.3.2.17). Catalysed by dihydrofolate synthase / folylpolyglutamate synthase: CTDLC_0611.

## Modules complete in this genome
- Pyrimidine ribonucleotide biosynthesis, UMP => UDP/UTP,CDP/CTP (M00052)
- Heme biosynthesis, plants and bacteria, glutamate => heme (M00121)
- Tetrahydrofolate biosynthesis, mediated by ribA and trpF, GTP => THF (M00840)
